# Cardiolipin Biosynthesis CL(16:1(9Z)/18:4(6Z,9Z,12Z,15Z)/14:0/20:2(11Z,14Z)) (SMP0284726)

Organism: Mus musculus
Category: Metabolite Pathway / Metabolic

## Description
Cardiolipin (CL) is an important component of the inner mitochondrial membrane where it constitutes about 20% of the total lipid composition. It is essential for the optimal function of numerous enzymes that are involved in mitochondrial energy metabolism (Wikipedia). Cardiolipin biosynthesis occurs mainly in the mitochondria, but there also exists an alternative synthesis route for CDP-diacylglycerol that takes place in the endoplasmic reticulum. This second route may supplement this pathway. All membrane-localized enzymes are coloured dark green in the image. First, dihydroxyacetone phosphate (or glycerone phosphate) from glycolysis is used by the cytosolic enzyme glycerol-3-phosphate dehydrogenase [NAD(+)] to synthesize sn-glycerol 3-phosphate. Second, the mitochondrial outer membrane enzyme glycerol-3-phosphate acyltransferase esterifies an acyl-group to the sn-1 position of sn-glycerol 3-phosphate to form 1-acyl-sn-glycerol 3-phosphate (lysophosphatidic acid or LPA). Third, the enzyme 1-acyl-sn-glycerol-3-phosphate acyltransferase converts LPA into phosphatidic acid (PA or 1,2-diacyl-sn-glycerol 3-phosphate) by esterifying an acyl-group to the sn-2 position of the glycerol backbone. PA is then transferred to the inner mitochondrial membrane to continue cardiolipin synthesis. Fourth, magnesium-dependent phosphatidate cytidylyltransferase catalyzes the conversion of PA into CDP-diacylglycerol. Fifth, CDP-diacylglycerol--glycerol-3-phosphate 3-phosphatidyltransferase synthesizes phosphatidylglycerophosphate (PGP). Sixth, phosphatidylglycerophosphatase and protein-tyrosine phosphatase dephosphorylates PGP to form phosphatidylglycerol (PG). Last, cardiolipin synthase catalyzes the synthesis of cardiolipin by transferring a phosphatidyl group from a second CDP-diacylglycerol to PG. It requires a divalent metal cation cofactor.

## Proteins
Glycerol-3-phosphate dehydrogenase [NAD(+)], cytoplasmic (Gpd1, P13707); Glycerol-3-phosphate dehydrogenase [NAD(+)], cytoplasmic (Gpd1, Q5DTS5); 1-Acyl-sn-glycerol-3-phosphate acyltransferase epsilon (Agpat5, Q9D1E8); 1-acyl-sn-glycerol-3-phosphate acyltransferase epsilon (Agpat5, Q8CGN6); Phosphatidate cytidylyltransferase 2 (Cds2, Q99L43); Phosphatidate cytidylyltransferase 2 (Cds2, Q6NSU1); CDP-diacylglycerol--glycerol-3-phosphate 3-phosphatidyltransferase, mitochondrial (Pgs1, Q8BHF7); CDP-diacylglycerol--glycerol-3-phosphate 3-phosphatidyltransferase, mitochondrial (Pgs1, Q8R4R7); Phosphatidylglycerophosphatase and protein-tyrosine phosphatase 1 (Ptpmt1, Q66GT5); Phosphatidylglycerophosphatase and protein-tyrosine phosphatase 1 (Ptpmt1, Q9D622); Glycerol-3-phosphate acyltransferase; Cardiolipin synthase

## Genes in the diagram
Gpam, Crls1

## Metabolites
Coenzyme A; Cytidine monophosphate; Cytidine triphosphate; Dihydroxyacetone phosphate; Glycerol 3-phosphate; Hydrogen Ion; LysoPA(16:1(9Z)/0:0); NAD; NADH; PA(16:1(9Z)/18:4(6Z,9Z,12Z,15Z)); PG(16:0/16:0); Phosphate; Pyrophosphate; Stearidonoyl-CoA; Water

## Reactions among these elements
1. Dihydroxyacetone phosphate + NADH => Glycerol 3-phosphate + NAD; enzyme: Glycerol-3-phosphate dehydrogenase [NAD(+)], cytoplasmic (Gpd1)
2. LysoPA(16:1(9Z)/0:0) + Stearidonoyl-CoA => Coenzyme A + PA(16:1(9Z)/18:4(6Z,9Z,12Z,15Z)); enzyme: 1-Acyl-sn-glycerol-3-phosphate acyltransferase epsilon

## References
PMID 3027100, PMID 3755721, PMID 3015943, PMID 1721057, PMID 16682971, PMID 16141072